E. coli iJR904 (bioasp/meneco-pp), a genome-scale metabolic model of an organism or community that the file does not name: subsystems with one or two reactions
The model file names no subsystems; reactions are grouped by the subsystem or pathway that their identifiers have in BiGG, VMH, KEGG or MetaCyc, so a group may be only a fragment of its pathway.

Alternate Carbon
1. Aconitate isomerase (spontaneous) (ACONIs), EC 5.3.3.7
   acon-T <=> acon-C  (cytosol)
2. Trans-aconitate methyltransferase (ACONMT), EC 2.1.1.144
   acon-T + S-Adenosyl-L-methionine => E-3-carboxy-2-pentenedioate 6-methyl ester + S-Adenosyl-L-homocysteine  (cytosol)

Biomass and maintenance functions
1. ATP maintenance requirement (ATPM), EC 3.6.1.15, 3.6.1.3, 3.6.1.5
   ATP C10H12N5O13P3 + H2O => ADP C10H12N5O10P2 + H+ + Phosphate  (cytosol)
2. Nucleoside-triphosphatase (ATP) (NTP1), EC 3.6.1.15, 3.6.1.3, 3.6.1.5
   ATP C10H12N5O13P3 + H2O => ADP C10H12N5O10P2 + H+ + Phosphate  (cytosol)

Glycine, serine and threonine metabolism
1. Betaine-aldehyde dehydrogenase (BETALDHx), EC 1.2.1.8
   Betaine aldehyde + H2O + NAD+ => 2 H+ + Glycine betaine + NADH  (cytosol)

Alternate Carbon and Nitrogen source, Amines and Polyamines Metabolism
1. Betaine-aldehyde dehydrogenase (BETALDHy), EC 1.2.1.8
   Betaine aldehyde + H2O + NADP+ => 2 H+ + NADPH + Glycine betaine  (cytosol)

ROS Detoxification
1. Catalase (CAT), EC 1.11.1.21, 1.11.1.6
   2 Hydrogen peroxide => 2 H2O + O2  (cytosol)
2. Superoxide dismutase (SPODM), EC 1.15.1.1
   2 H+ + 2 Superoxide anion => Hydrogen peroxide + O2  (cytosol)

Sulfite metabolism
1. Cyanide sulfurtransferase (CYANST), EC 2.8.1.1
   Hydrogen cyanide + Thiosulfate => Sulfite + Thiocyanate + H+  (cytosol)

Glutamate metabolism
1. Glutamine synthetase (GLNS), EC 6.3.1.2
   ATP C10H12N5O13P3 + glu-L + Ammonium => ADP C10H12N5O10P2 + H+ + Phosphate + gln-L  (cytosol)
2. Glutamate synthase (NADPH) (GLUSy), EC 1.4.1.13
   2-Oxoglutarate + gln-L + H+ + NADPH => NADP+ + 2 glu-L  (cytosol)

Glyoxylate Metabolism
1. Glycolate dehydrogenase (NADP) (GLYCLTDy), EC 1.1.1.79
   Glyoxylate + H+ + NADPH => NADP+ + Glycolate C2H3O3  (cytosol)

Butanoate metabolism
1. HCO3 equilibration reaction (HCO3E), EC 4.2.1.1
   CO2 + H2O <=> H+ + Bicarbonate  (cytosol)

Fatty acid oxidation
1. HDCOAI
   Hexadecenoyl-CoA (n-C16:1CoA) => Trans-Hexadec-2-enoyl-CoA  (cytosol)

Ubiquinone and other terpenoid-quinone biosynthesis
1. ICHORSi
   Chorismate => Isochorismate  (cytosol)

Respiration
1. PPK2r
   ATP C10H12N5O13P3 + Diphosphate <=> ADP C10H12N5O10P2 + Inorganic triphosphate  (cytosol)

Selenoamino acid metabolism
1. Selenophosphate synthase (SELNPS), EC 2.7.9.3
   ATP C10H12N5O13P3 + H2O + Selenide => Selenophosphate + Phosphate + AMP C10H12N5O7P  (cytosol)

Cofactor and Prosthetic Group Metabolism
1. Hydrogen peroxide reductase (thioredoxin) (THIORDXi), EC 1.11.1.15, 1.11.1.16
   Hydrogen peroxide + Reduced thioredoxin => 2 H2O + Oxidized thioredoxin  (cytosol)